AGORA2 Escherichia coli DEC1C: Nucleotide interconversion
Organism: Escherichia coli DEC1C
87 reactions and 79 genes.

1. 2,3-Cyclic UMP 3-nucleotidohydrolase, EC 3.1.4.16
   2,3-cyclic UMP(1-) + Water -> 3-UMP(2-) + proton  (cytosol)
   Genes: BC57_RS00680

2. 2,3-Cyclic CMP 3-nucleotidohydrolase, EC 3.1.4.16
   2,3-Cyclic CMP + Water -> 3-cmp + proton  (cytosol)
   Genes: BC57_RS00680

3. 2,3-Cyclic AMP 3-nucleotidohydrolase, EC 3.1.4.16
   2,3-Cyclic AMP + Water -> 3-AMP(2-) + proton  (cytosol)
   Genes: BC57_RS00680

4. 2,3-Cyclic GMP 3-nucleotidohydrolase, EC 3.1.4.16
   2,3-Cyclic GMP + Water -> 3-GMP + proton  (cytosol)
   Genes: BC57_RS00680

5. Adenylate Kinase, EC 2.7.4.3
   AMP + ATP <-> 2 ADP  (cytosol)
   Genes: 868135.3.602_17.peg

6. Adentylate Kinase (GTP), EC 2.7.4.10, 2.7.4.4
   AMP + GTP <-> ADP + GDP  (cytosol)
   Genes: 868135.3.602_17.peg

7. Adenylate Cyclase, EC 4.6.1.1
   ATP -> 3,5-cyclic AMP(1-) + Diphosphate  (cytosol)
   Genes: (BC57_RS07040 or WP_000281694.1 or BC57_RS03205) or (WP_000281694.1 or BC57_RS07040 or BC57_RS03205)

8. 3, 5-Cyclic-Nucleotide Phosphodiesterase, EC 3.1.4.17, 3.1.4.53
   3,5-cyclic AMP(1-) + Water -> AMP + proton  (cytosol)
   Genes: BC57_RS07135

9. ADPribose Diphosphatase, EC 3.6.1.13
   ADPribose + Water -> AMP + 2 proton + alpha-D-Ribose 5-phosphate  (cytosol)
   Genes: WP_000917117.1 or BC57_RS07125

10. AMP nucleosidase, EC 3.2.2.4
   AMP + Water -> Adenine + alpha-D-Ribose 5-phosphate  (cytosol)
   Genes: BC57_RS13265 or WP_001060231.1

11. adenine deaminase, EC 3.5.4.2
   Adenine + Water + proton -> Hypoxanthine + Ammonium  (cytosol)
   Genes: WP_001065680.1 or BC57_RS03860

12. hypoxanthine dehydrogenase, EC 1.17.1.4
   Water + Hypoxanthine + Nicotinamide adenine dinucleotide -> proton + Nicotinamide adenine dinucleotide - reduced + Xanthine  (cytosol)
   Genes: BC57_RS09070 or BC57_RS09065 or BC57_RS09060

13. Purine-Nucleoside Phosphorylase (Xanthosine), EC 2.4.2.-, 2.4.2.1
   hydrogenphosphate + xanthosine <-> alpha-D-Ribose 1-phosphate + Xanthine  (cytosol)
   Genes: BC57_RS00120 or BC57_RS10640 or (WP_000283878.1 or WP_000224879.1)

14. Purine-Nucleoside Phosphorylase (Adenosine), EC 2.4.2.1
   Adenosine + hydrogenphosphate <-> Adenine + alpha-D-Ribose 1-phosphate  (cytosol)
   Genes: BC57_RS00120 or BC57_RS10640 or (WP_000224879.1 or WP_000283878.1)

15. Ap4A hydrolase, EC 3.6.1.41
   P(1),P(4)-bis(5-adenosyl) tetraphosphate(4-) + Water -> 2 ADP + 2 proton  (cytosol)
   Genes: BC57_RS23250

16. 3, 5-Bisphosphate Nucleotidase, EC 3.1.3.7, 3.1.3.97
   Water + adenosine 3,5-bismonophosphate(4-) -> AMP + hydrogenphosphate  (cytosol)
   Genes: BC57_RS00675

17. 3,5-Cyclic-nucleotide 5-nucleotidohydrolase
   3,5-Cyclic nucleotide + Water <-> Nucleoside 5-phosphate  (cytosol)
   Genes: BC57_RS07135

18. ATPcytidine 5-Phosphotransferase, EC 2.7.1.213, 2.7.1.48
   ATP + Cytidine -> ADP + CMP + proton  (cytosol)
   Genes: BC57_RS12575 or WP_001295424.1 or (WP_000808354.1 or BC57_RS09305)

19. cytidine kinase (GTP), EC 2.7.1.213, 2.7.1.48
   Cytidine + GTP -> CMP + GDP + proton  (cytosol)
   Genes: BC57_RS12575 or WP_001295424.1 or (WP_000808354.1 or BC57_RS09305)

20. Cytidylate Kinase (CMP), EC 2.7.4.14, 2.7.4.25
   ATP + CMP <-> ADP + CDP  (cytosol)
   Genes: WP_000125016.1 or BC57_RS19125

21. adenylate kinase (CTP)
   AMP + CTP <-> ADP + CDP  (cytosol)
   Genes: 868135.3.602_17.peg

22. Nucleoside-Diphosphate Kinase (ATP:CDP), EC 2.7.4.6
   ATP + CDP <-> ADP + CTP  (cytosol)
   Genes: BC57_RS10080 or WP_000963849.1

23. dCTP deaminase, EC 3.5.4.13
   CTP + Water + proton -> Ammonium + UTP  (cytosol)
   Genes: BC57_RS12580 or WP_001234767.1

24. CTP Synthase (NH3), EC 6.3.4.2
   ATP + Ammonium + UTP -> ADP + CTP + 2 proton + hydrogenphosphate  (cytosol)
   Genes: BC57_RS09420 or (WP_000207680.1 or BC57_RS06505)

25. ribonucleoside-triphosphate reductase (CTP), EC 1.17.4.2
   CTP + Reduced thioredoxin -> dCTP + Water + Oxidized thioredoxin  (cytosol)
   Genes: BC57_RS00570

26. adenylate kinase (dCTP)
   AMP + dCTP <-> ADP + dCDP  (cytosol)
   Genes: 868135.3.602_17.peg

27. Cytidylate Kinase (dCMP), EC 2.7.4.13, 2.7.4.14, 2.7.4.25
   ATP + dCMP <-> ADP + dCDP  (cytosol)
   Genes: BC57_RS19125 or WP_000125016.1

28. Nucleoside-Diphosphate Kinase (ATP:dCDP), EC 2.7.4.6
   ATP + dCDP <-> ADP + dCTP  (cytosol)
   Genes: BC57_RS10080 or WP_000963849.1

29. dCTP deaminase, EC 3.5.4.13
   dCTP + Water + proton -> dUTP + Ammonium  (cytosol)
   Genes: WP_001234767.1 or BC57_RS12580

30. adenylate kinase (dUTP)
   AMP + dUTP <-> ADP + dUDP  (cytosol)
   Genes: 868135.3.602_17.peg

31. Nucleoside-Diphosphate Kinase (ATP:dUDP), EC 2.7.4.6
   ATP + dUDP <-> ADP + dUTP  (cytosol)
   Genes: BC57_RS10080 or WP_000963849.1

32. ATP:dUMP Phosphotransferase, EC 3.2.1.18
   ATP + dUMP <-> ADP + dUDP  (cytosol)
   Genes: BC57_RS04165 or WP_001295237.1 or BC57_RS01380

33. UTPcytidine 5-phosphotransferase, EC 2.7.1.48
   Cytidine + UTP -> CMP + proton + UDP  (cytosol)
   Genes: BC57_RS12575 or WP_001295424.1 or (WP_000808354.1 or BC57_RS09305)

34. Nucleoside-Diphosphate Kinase (ATP:UDP), EC 2.7.4.6
   ATP + UDP <-> ADP + UTP  (cytosol)
   Genes: 868135.3.3146_16.peg

35. ribonucleoside-triphosphate reductase (UTP), EC 1.17.4.2
   Reduced thioredoxin + UTP -> dUTP + Water + Oxidized thioredoxin  (cytosol)
   Genes: BC57_RS00570

36. Uridine triphosphate:AMP phosphotransferase, EC 2.7.4.10
   AMP + UTP <-> ADP + UDP  (cytosol)
   Genes: 868135.3.602_17.peg

37. Ribonucleoside-Diphosphate Reductase (CDP), EC 1.17.4.1
   CDP + Reduced thioredoxin -> dCDP + Water + Oxidized thioredoxin  (cytosol)
   Genes: BC57_RS11400 or (BC57_RS08350 and BC57_RS08340 and BC57_RS08345) or BC57_RS11405

38. Deoxyguanylate Kinase (dGMP:ATP), EC 2.7.4.12, 2.7.4.13, 2.7.4.8
   ATP + dGMP <-> ADP + dGDP  (cytosol)
   Genes: (BC57_RS04165 or WP_001295237.1 or BC57_RS01380) or (BC57_RS04165 or WP_001295237.1 or BC57_RS01380)

39. adenylate kinase (dGTP)
   AMP + dGTP <-> ADP + dGDP  (cytosol)
   Genes: 868135.3.602_17.peg

40. Nucleoside-Diphosphate Kinase (ATP:dGDP), EC 2.7.4.6
   ATP + dGDP <-> ADP + dGTP  (cytosol)
   Genes: BC57_RS10080 or WP_000963849.1

41. Nucleoside triphosphate tripolyhydrolase, EC 3.1.5.1
   dGTP + Water -> Deoxyguanosine + triphosphate(5-)  (cytosol)
   Genes: WP_000271620.1 or WP_000057087.1

42. adenylate kinase (Inorganic triphosphate), EC 2.7.4.3
   AMP + triphosphate(5-) <-> ADP + Diphosphate  (cytosol)
   Genes: WP_001313630.1 or BC57_RS21380

43. Deoxyuridine Kinase (ATP:Deoxyuridine), EC 2.7.1.145, 2.7.1.21
   ATP + Deoxyuridine -> ADP + dUMP + proton  (cytosol)
   Genes: (WP_000068076.1 or BC57_RS17365) or WP_001173653.1

44. Thymidylate Synthase, EC 2.1.1.45
   dUMP + 5,10-Methylenetetrahydrofolate -> 7,8-Dihydrofolate + dTMP  (cytosol)
   Genes: 868135.3.2459_20.peg or 868135.3.3350_20.peg

45. DTMP Kinase, EC 2.7.4.12, 2.7.4.13, 2.7.4.9
   ATP + dTMP -> ADP + dTDP  (cytosol)
   Genes: BC57_RS18130 or WP_001257002.1

46. adenylate kinase (dTTP)
   AMP + dTTP <-> ADP + dTDP  (cytosol)
   Genes: 868135.3.602_17.peg

47. Nucleoside-Diphosphate Kinase (ATP:dTDP), EC 2.7.4.6
   ATP + dTDP <-> ADP + dTTP  (cytosol)
   Genes: BC57_RS10080 or WP_000963849.1

48. Deoxyuridine Phosphorylase, EC 2.4.2.1, 2.4.2.2, 2.4.2.3, 2.4.2.4
   Deoxyuridine + hydrogenphosphate <-> 2-Deoxy-D-ribose 1-phosphate + uracil  (cytosol)
   Genes: BC57_RS00120 or (WP_000224879.1 or WP_000283878.1)

49. guanosine-5-triphosphate,3-diphosphate diphosphatase, EC 3.6.1.40
   Guanosine 3-diphosphate 5-triphosphate + Water -> proton + hydrogenphosphate + Guanosine 3,5-bis(diphosphate)  (cytosol)
   Genes: BC57_RS03345 or WP_001314257.1

50. guanosine-3,5-bis(diphosphate) 3-diphosphatase, EC 3.1.7.2
   Water + Guanosine 3,5-bis(diphosphate) -> GDP + Diphosphate  (cytosol)
   Genes: BC57_RS04155 or BC57_RS09400

51. GTP:GTP guanylyltransferase
   2 GTP + proton <-> Bis(5-guanosyl) tetraphosphate/GppppG + Diphosphate  (cytosol)
   Genes: WP_000111472.1

52. Inosine hydrolase, EC 3.2.2.8
   Water + Inosine -> Hypoxanthine + D-ribose  (cytosol)
   Genes: BC57_RS23365 or BC57_RS11765

53. Nucleoside-Diphosphate Kinase (ATP:GDP), EC 2.7.4.6
   ATP + GDP <-> ADP + GTP  (cytosol)
   Genes: BC57_RS10080 or WP_000963849.1

54. Nucleoside-Diphosphate Kinase (ATP:DIDP), EC 2.7.4.6
   ATP + dIDP <-> ADP + dITP(4-)  (cytosol)
   Genes: WP_000963849.1

55. ATP:nucleoside-phosphate phosphotransferase
   ATP + Nucleoside phosphate <-> ADP + Nucleoside diphosphate  (cytosol)
   Genes: BC57_RS01380 or WP_001295237.1 or BC57_RS04165

56. 5-Nucleotidase (dAMP), EC 3.1.3.5, 3.1.3.89
   dAMP(2-) + Water -> 2-deoxyadenosine + hydrogenphosphate  (cytosol)
   Genes: BC57_RS02445 or BC57_RS02440 or BC57_RS02430 or BC57_RS21350

57. Deoxyadenosine Deaminase, EC 3.5.4.4
   2-deoxyadenosine + Water + proton -> Deoxyinosine + Ammonium  (cytosol)
   Genes: WP_000567515.1 or BC57_RS15555

58. 5-Nucleotidase (AMP), EC 3.1.3.5
   AMP + Water -> Adenosine + hydrogenphosphate  (cytosol)
   Genes: BC57_RS02445 or BC57_RS02440 or BC57_RS02430 or BC57_RS21350

59. Adenosine Kinase, EC 2.7.1.20, 2.7.1.74
   Adenosine + ATP -> ADP + AMP + proton  (cytosol)
   Genes: BC57_RS22990 or WP_001269526.1

60. 5-Nucleotidase (dGMP), EC 3.1.3.5, 3.1.3.89
   dGMP + Water -> Deoxyguanosine + hydrogenphosphate  (cytosol)
   Genes: BC57_RS02440 or BC57_RS02445 or BC57_RS02430 or BC57_RS21350

61. 3, 5-Cyclic-Nucleotide Phosphodiesterase, EC 3.1.4.17, 3.1.4.35
   3,5-cyclic GMP(1-) + Water -> GMP + proton  (cytosol)
   Genes: BC57_RS07135

62. Guanylate Kinase (GMP:ATP), EC 2.7.4.8
   ATP + GMP <-> ADP + GDP  (cytosol)
   Genes: (BC57_RS04165 or WP_001295237.1 or BC57_RS01380) or (BC57_RS01380 or WP_001295237.1 or BC57_RS04165)

63. guanylate kinase (GMPdATP), EC 2.7.4.8
   dATP + GMP <-> dADP + GDP  (cytosol)
   Genes: BC57_RS01380 or WP_001295237.1 or BC57_RS04165

64. adenylate kinase (dATP)
   AMP + dATP <-> ADP + dADP  (cytosol)
   Genes: 868135.3.602_17.peg

65. Nucleoside-Diphosphate Kinase (ATP:dADP), EC 2.7.4.6
   ATP + dADP <-> ADP + dATP  (cytosol)
   Genes: BC57_RS10080 or WP_000963849.1

66. ATP:AMP Phosphotransferase Ec:2.7.4.11
   ATP + dAMP(2-) <-> ADP + dADP  (cytosol)
   Genes: BC57_RS21380 or WP_001313630.1

67. GMP Reductase, EC 1.7.1.7
   GMP + 2 proton + Nicotinamide adenine dinucleotide phosphate - reduced -> IMP + Nicotinamide adenine dinucleotide phosphate + Ammonium  (cytosol)
   Genes: 868135.3.259.peg

68. Adenylosuccinate Synthase, EC 6.3.4.4
   L-aspartate + GTP + IMP -> N6-(1,2-Dicarboxyethyl)-AMP + GDP + 2 proton + hydrogenphosphate  (cytosol)
   Genes: 868135.3.5112.peg

69. IMP Dehydrogenase, EC 1.1.1.205
   Water + IMP + Nicotinamide adenine dinucleotide -> proton + Nicotinamide adenine dinucleotide - reduced + Xanthosine 5-phosphate  (cytosol)
   Genes: 868135.3.3132_19.peg

70. GMP Synthase, EC 6.3.5.2
   ATP + L-glutamine + Water + Xanthosine 5-phosphate -> AMP + L-glutamate + GMP + 2 proton + Diphosphate  (cytosol)
   Genes: 868135.3.3133_17.peg

71. 5-Nucleotidase (GMP), EC 3.1.3.5
   GMP + Water -> Guanosine + hydrogenphosphate  (cytosol)
   Genes: BC57_RS02440 or BC57_RS02445 or BC57_RS21350 or BC57_RS02430

72. Guanosine ribohydrolase, EC 3.2.2.1
   Guanosine + Water -> Guanine + D-ribose  (cytosol)
   Genes: BC57_RS11765 or BC57_RS23365

73. guanosine kinase, EC 2.7.1.73
   ATP + Guanosine -> ADP + GMP + proton  (cytosol)
   Genes: BC57_RS21365

74. Guanosine Aminohydrolase, EC 3.5.4.15
   Guanosine + Water + proton <-> Ammonium + xanthosine  (cytosol)
   Genes: BC57_RS12770

75. Xanthosine hydrolase, EC 3.2.2.8
   Water + xanthosine -> D-ribose + Xanthine  (cytosol)
   Genes: BC57_RS23365 or BC57_RS11765

76. 5-Nucleotidase (XMP), EC 3.1.3.5
   Water + Xanthosine 5-phosphate -> hydrogenphosphate + xanthosine  (cytosol)
   Genes: BC57_RS21350 or BC57_RS02430 or BC57_RS02445 or BC57_RS02440

77. Ribonucleoside-Diphosphate Reductase (ADP), EC 1.17.4.1
   ADP + Reduced thioredoxin -> dADP + Water + Oxidized thioredoxin  (cytosol)
   Genes: BC57_RS11400 or (BC57_RS08345 and BC57_RS08340 and BC57_RS08350) or BC57_RS11405

78. Ribonucleoside-Diphosphate Reductase (GDP), EC 1.17.4.1
   GDP + Reduced thioredoxin -> dGDP + Water + Oxidized thioredoxin  (cytosol)
   Genes: BC57_RS11400 or (BC57_RS08345 and BC57_RS08350 and BC57_RS08340) or BC57_RS11405

79. Ribonucleoside-Diphosphate Reductase (UDP), EC 1.17.4.1
   Reduced thioredoxin + UDP -> dUDP + Water + Oxidized thioredoxin  (cytosol)
   Genes: BC57_RS11400 or (BC57_RS08345 and BC57_RS08340 and BC57_RS08350) or BC57_RS11405

80. ribonucleoside-triphosphate reductase (ATP), EC 1.17.4.2
   ATP + Reduced thioredoxin -> dATP + Water + Oxidized thioredoxin  (cytosol)
   Genes: BC57_RS00570

81. ribonucleoside-triphosphate reductase (GTP), EC 1.17.4.2
   GTP + Reduced thioredoxin -> dGTP + Water + Oxidized thioredoxin  (cytosol)
   Genes: BC57_RS00570

82. Sulfate Adenylyltransferase, EC 2.7.7.4
   ATP + proton + sulfate -> 5-adenylyl sulfate(2-) + Diphosphate  (cytosol)
   Genes: 868135.3.3723_9.peg or 868135.3.3724_10.peg

83. Adenylyl-Sulfate Kinase, EC 2.7.1.25
   5-adenylyl sulfate(2-) + ATP -> ADP + proton + Phosphoadenosine phosphosulfate  (cytosol)
   Genes: 868135.3.3722.peg

84. Thymidine Kinase (ATP:Thymidine), EC 2.7.1.145, 2.7.1.21
   ATP + Thymidine -> ADP + dTMP + proton  (cytosol)
   Genes: (BC57_RS17365 or WP_000068076.1) or WP_001173653.1

85. UMP Kinase, EC 2.7.4.14, 2.7.4.22, 2.7.4.4
   ATP + UMP <-> ADP + UDP  (cytosol)
   Genes: (WP_001313630.1 or BC57_RS21380) or (WP_001295237.1 or BC57_RS04165 or BC57_RS01380)

86. ITPcytidine 5-phosphotransferase, EC 2.7.4.14
   Cytidine + ITP(3-) -> CMP + proton + IDP(3-)  (cytosol)
   Genes: (BC57_RS19125 or WP_000125016.1) or (BC57_RS09305 or WP_000808354.1)

87. Nucleoside-Diphosphate Kinase (ATP:IDP), EC 2.7.4.6
   ATP + IDP(3-) <-> ADP + ITP(3-)  (cytosol)
   Genes: BC57_RS10080 or WP_000963849.1

Genes: BC57_RS00680, WP_001065680.1, BC57_RS03860, 868135.3.602_17.peg, WP_001313630.1, BC57_RS21380, BC57_RS07040, WP_000281694.1, BC57_RS03205, BC57_RS22990, WP_001269526.1, WP_000917117.1, BC57_RS07125, 868135.3.3722.peg, 868135.3.5112.peg, BC57_RS13265, WP_001060231.1, BC57_RS23250, BC57_RS00675, BC57_RS07135, BC57_RS09420, WP_000207680.1, BC57_RS06505, BC57_RS12575, WP_001295424.1, WP_000808354.1, BC57_RS09305, BC57_RS19125, WP_000125016.1, WP_000567515.1, BC57_RS15555, WP_001234767.1, BC57_RS12580, BC57_RS04165, WP_001295237.1, BC57_RS01380, BC57_RS18130, WP_001257002.1, WP_000068076.1, BC57_RS17365, WP_001173653.1, BC57_RS00120, WP_000224879.1, WP_000283878.1, 868135.3.259.peg, 868135.3.3133_17.peg, BC57_RS11765, BC57_RS23365, BC57_RS21365, BC57_RS03345, WP_001314257.1, WP_000111472.1, BC57_RS09070, BC57_RS09065, BC57_RS09060, 868135.3.3132_19.peg, BC57_RS10080, WP_000963849.1, 868135.3.3146_16.peg, BC57_RS21350, BC57_RS02430, BC57_RS02445, BC57_RS02440, WP_000271620.1, WP_000057087.1, BC57_RS04155, BC57_RS09400, BC57_RS10640, BC57_RS11400, BC57_RS08345, BC57_RS08340, BC57_RS08350, BC57_RS11405, BC57_RS00570, 868135.3.3723_9.peg, 868135.3.3724_10.peg, 868135.3.2459_20.peg, 868135.3.3350_20.peg, BC57_RS12770